R_bromii_L263 (cumbof/muODE): bile acids deconjugation
Organism: an organism or community that the file does not name
6 reactions and 1 gene.

1. Taurocholate amidohydrolase (rxn02015_c0), EC 3.5.1.74
   H2O + Taurocholate -> Taurine + Cholate  (extracellular space)
   Genes: NZ_DS480312_1_34

2. Glycochenodeoxycholate amidohydrolase (rxn02795_c0), EC 3.5.1.24
   H2O + Glycochenodeoxycholate -> Glycine + Chenodiol  (extracellular space)
   Genes: NZ_DS480312_1_34

3. chenodeoxycholoyltaurine amidohydrolase (rxn02796_c0), EC 3.5.1.74
   H2O + Taurochenodeoxycholate -> Taurine + Chenodiol  (extracellular space)
   Genes: NZ_DS480312_1_34

4. Glycodeoxycholate amidohydrolase (rxn03094_c0), EC 3.5.1.24
   H2O + Glycodeoxycholate <-> Glycine + Deoxycholate  (cytosol)
   Genes: NZ_DS480312_1_34

5. Taurodeoxycholate amidohydrolase (rxn03095_c0), EC 3.5.1.24
   H2O + Taurodeoxycholate <-> Taurine + Deoxycholate  (cytosol)
   Genes: NZ_DS480312_1_34

6. Glycocholate amidohydrolase (rxn04068_c0), EC 3.5.1.24
   H2O + Glycocholate -> Cholate + Glycine  (extracellular space)
   Genes: NZ_DS480312_1_34